One subsystem of Mergem of  translated to metanetx (mergem v1.1.0) (natJimenez/eukaryo_methods), a genome-scale metabolic model of an organism or community that the file does not name: 3 reactions and 2 genes.

- D-myo-inositol (1,3,4)-trisphosphate + ATP → H+ + D-myo-inositol (1,3,4,6)-tetrakisphosphate + ADP in the cytosol. inositol 1,3,4-triphosphate 6 kinase, encoded by gp_EGW__ONE____THREE____THREE____NINE____THREE______FOUR____SIX______ONE__.
- D-myo-inositol (1,3,4,6)-tetrakisphosphate + ATP → H+ + D-myo-inositol 1,3,4,5,6-pentakisphosphate + ADP in the cytosol. inositol 1,3,4,6-tetrakisphosphate 5-kinase, encoded by gp_EGV__NINE____TWO____TWO____FOUR____NINE______FOUR____SIX______ONE__.
- D-myo-inositol (3,4,5,6)-tetrakisphosphate + ATP → H+ + D-myo-inositol 1,3,4,5,6-pentakisphosphate + ADP in the cytosol. inositol-tetrakisphosphate 1-kinase, encoded by gp_EGW__ONE____THREE____THREE____NINE____THREE______FOUR____SIX______ONE__.

Genes: gp_EGW__ONE____THREE____THREE____NINE____THREE______FOUR____SIX______ONE__, gp_EGV__NINE____TWO____TWO____FOUR____NINE______FOUR____SIX______ONE__

Subsystem: D-myo-inositol (3,4,5,6)-tetrakisphosphate biosynthesis